AGORA 1.03 Bifidobacterium ruminantium DSM 6489: genome-scale metabolic model of Bifidobacterium ruminantium DSM 6489
AGORA reconstructs the metabolism of human gut microbes semi-automatically (Magnusdottir et al. 2017, PMID 27893703).

The model has 1117 reactions, 1009 metabolites and 525 genes. Metabolites by compartment: cytosol 882, extracellular space 127.

Subsystems (reactions, genes):
- Exchange/demand reaction: 138, 99
- Transport, extracellular: 131, 79
- Glycerophospholipid metabolism: 111, 10
- Fatty acid synthesis: 100, 11
- Nucleotide interconversion: 52, 24
- Cell wall biosynthesis: 33, 19
- Lipopolysaccharide biosynthesis: 30, 3
- Starch and sucrose metabolism: 29, 18
- Folate metabolism: 24, 12
- Arginine and proline metabolism: 21, 21
- Valine, leucine, and isoleucine metabolism: 21, 11
- Glycolysis/gluconeogenesis: 21, 17
- Ubiquinone and other terpenoid-quinone biosynthesis: 19, 1
- Methionine and cysteine metabolism: 18, 17
- Peptide metabolism: 18, 2
- Glycine, serine, alanine, and threonine metabolism: 17, 21
- NAD metabolism: 17, 13
- Pyruvate metabolism: 16, 12
- Pentose phosphate pathway: 16, 13
- Citric acid cycle: 15, 8
- Pyrimidine synthesis: 14, 19
- Terpenoid backbone biosynthesis: 14, 8
- Vitamin B12 metabolism: 12, 2
- Histidine metabolism: 12, 12
- CoA synthesis: 11, 9
- Purine synthesis: 11, 11
- Phenylalanine metabolism: 11, 11
- Tryptophan metabolism: 10, 6
- Lysine metabolism: 10, 7
- Aminosugar metabolism: 10, 8
- Propanoate metabolism: 9, 12
- Alanine and aspartate metabolism: 9, 13
- Vitamin B2 metabolism: 8, 8
- Fructose and mannose metabolism: 8, 6
- Vitamin B6 metabolism: 7, 9
- Purine catabolism: 7, 9
- Thiamine metabolism: 7, 8
- Heme synthesis: 7, 1
- Pyrimidine catabolism: 7, 3
- Galactose metabolism: 7, 8
- Tyrosine metabolism: 6, 12
- Urea cycle: 6, 4
- Plant polysaccharide degradation: 6, 3
- Glutamate metabolism: 6, 9
- Pentose and glucuronate interconversions: 5, 4
- Nucleotide salvage pathway: 4, 3
- Sulfur metabolism: 4, 2
- Cholesterol metabolism: 4, 2
- Glyoxylate and dicarboxylate metabolism: 4, 5
- Inositol phosphate metabolism: 4, 2
- Reactions with no subsystem: 3, 6
- Unassigned: 3, 3
- beta-Alanine metabolism: 2, 2
- Fatty acid oxidation: 2, 0
- Biotin metabolism: 2, 3
- Nucleotide sugar metabolism: 2, 3
- tRNA Charging: 2, 1
- Miscellaneous: 2, 1
- Glutathione metabolism: 1, 2
- Benzoate degradation: 1, 2
- Ascorbate and aldarate metabolism: 1, 2
- Tetrahydrobiopterin metabolism: 1, 1
- Squalene and cholesterol synthesis: 1, 1
- O-Glycan degradation: 1, 5
- Oxidative phosphorylation: 1, 1
- Vitamin A metabolism: 1, 1
- Lipoate metabolism: 1, 1
- Selenoamino acid metabolism: 1, 1
- ROS detoxification: 1, 1
- Bile acid synthesis: 1, 1

Biomass reaction biomass424: 0.0030965 10-Formyltetrahydrofolate + 0.0030965 2-Demethylmenaquinone 8 + 0.0030965 5-Methyltetrahydrofolate + 0.0030965 acyl carrier protein + 0.025011 Peptidoglycan polymer (n subunits) + 0.0030965 Adenosylcobalamin + 0.42793 L-alanine + 0.0030965 S-Adenosyl-L-methionine + 0.2467 L-argininium(1+) + 0.20083 L-asparagine + 0.20083 L-aspartate(1-) + 40.1102 ATP + 0.0030965 calcium(2+) + 0.0030965 Chloride + 0.010648 cardiolipin (tetraoctadecanoyl, n-C18:0) + 0.010648 cardiolipin (14-methyl-hexadecanoyl, anteiso-C17) + 0.010648 cardiolipin (15-methyl-hexadecanoyl, iso-C17) + 0.0030965 Coenzyme A + 0.0030965 Co2+ + 0.025011 core oligosaccharide lipid A + 0.084104 CTP + 0.0030965 Cu2+ + 0.076146 L-cysteine + 0.013077 dATP + 0.018961 dCTP + 0.018961 dGTP + DNA replication + 0.013077 dTTP + 0.0030965 Flavin adenine dinucleotide oxidized + 0.0030965 Fe2+ + 0.0030965 Fe3+ + 0.21909 L-glutamine + 0.21909 L-glutamate(1-) + 0.50987 Glycine + 0.0030965 Reduced glutathione + 0.13541 GTP + 35.5403 Water + 0.079264 L-histidine + 0.2418 L-isoleucine + 0.0030965 potassium + 0.37539 L-leucine + 0.28544 L-lysinium(1+) + 0.1278 L-methionine + 0.0030965 magnesium + 0.0030965 Mn2+ + 0.0030965 Menaquinone 8 + 0.0030965 Nicotinamide adenine dinucleotide + 0.0030965 Nicotinamide adenine dinucleotide phosphate + 0.010648 phosphatidylethanolamine (dioctadecanoyl, n-C18:0) + 0.010648 Phosphatidylethanolamine (14-methyl-hexadecanoyl, anteiso-C17) + 0.010648 Phosphatidylethanolamine (15-methyl-hexadecanoyl, iso-C17) + 0.010648 Phosphatidylglycerol (dioctadecanoyl, n-C18:0) + 0.010648 Phosphatidylglycerol (14-methyl-hexadecanoyl, anteiso-C17) + 0.010648 Phosphatidylglycerol (15-methyl-hexadecanoyl, iso-C17) + 0.15452 L-phenylalanine + 0.0030965 Protoheme + 0.18435 L-proline + Protein biosynthesis + 0.0030965 Putrescine + 0.0030965 Pyridoxal 5-phosphate + 0.0030965 Ubiquinone-8 + 0.0030965 Riboflavin + RNA transcription + 0.17946 L-serine + 0.0030965 Siroheme + 0.0030965 sulfate + 0.0030965 Spermidine + 0.0030965 5,6,7,8-Tetrahydrofolate + 0.0030965 Thiamine diphosphate + 0.21107 L-threonine + 0.047202 L-tryptophan + 0.12068 L-tyrosine + 0.025011 Undecaprenyl diphosphate + 0.090832 UTP + 0.35223 L-valine + 0.0030965 Zinc => 0.025011 Peptidoglycan polymer (n-1 subunits) + 40 ADP + 0.0030965 apoprotein + Produced biomass + 0.0030965 Cobinamide + 0.0030965 5,6-Dimethylbenzimidazole + 40 proton + 39.9969 hydrogenphosphate + 0.48459 Diphosphate